Terpenoid backbone biosynthesis in Lachnobacterium bovis C6A12
Subsystem of AGORA2 Lachnobacterium bovis C6A12, a genome-scale metabolic model of Lachnobacterium bovis C6A12, version 2.01. It holds 14 reactions and 10 genes.
Reactions are grouped by the subsystem they have in other AGORA2 strains.

1. 1-deoxy-D-xylulose 5-phosphate synthase (DXPS), EC 4.1.3.37
   Glyceraldehyde 3-phosphate + H+ + Pyruvate → CO2 + 1-deoxy-D-xylulose 5-phosphate  (cytoplasm)
   Genes: T535_RS0100720 or T535_RS0103085

2. 1-deoxy-D-xylulose reductoisomerase, reversible (DXPRIr), EC 1.1.1.267
   1-deoxy-D-xylulose 5-phosphate + H+ + NADPH ⇌ 2-C-methyl-D-erythritol 4-phosphate + NADP+  (cytoplasm)
   Genes: T535_RS0104580

3. 2-C-methyl-D-erythritol 4-phosphate cytidylyltransferase (MEPCT), EC 2.7.7.60
   2-C-methyl-D-erythritol 4-phosphate + CTP + H+ → 4-(cytidine 5-diphospho)-2-C-methyl-D-erythritol + Diphosphate  (cytoplasm)
   Genes: T535_RS0107550

4. 4-(cytidine 5-diphospho)-2-C-methyl-D-erythritol kinase (CDPMEK), EC 2.7.1.148
   4-(cytidine 5-diphospho)-2-C-methyl-D-erythritol + ATP → 2-phospho-4-(cytidine 5-diphospho)-2-C-methyl-D-erythritol + ADP + H+  (cytoplasm)
   Genes: T535_RS0100055

5. 2-C-methyl-D-erythritol 2,4-cyclodiphosphate synthase (MECDPS), EC 4.6.1.12
   2-phospho-4-(cytidine 5-diphospho)-2-C-methyl-D-erythritol → 2-C-methyl-D-erythritol 2,4-cyclodiphosphate + CMP  (cytoplasm)
   Genes: T535_RS0105805

6. 2C-methyl-D-erythritol 2,4 cyclodiphosphate dehydratase (MECDPDH2), EC 1.17.7.1
   2-C-methyl-D-erythritol 2,4-cyclodiphosphate + NADH → 1-hydroxy-2-methyl-2-(E)-butenyl 4-diphosphate + H2O + NAD+  (cytoplasm)
   Genes: T535_RS0104590

7. 1-hydroxy-2-methyl-2-(E)-butenyl 4-diphosphate reductase (dmpp) (DMPPS), EC 1.17.1.2
   1-hydroxy-2-methyl-2-(E)-butenyl 4-diphosphate + H+ + NADH → Dimethylallyl diphosphate + H2O + NAD+  (cytoplasm)
   Genes: T535_RS0104765 or T535_RS0104760

8. 4-hydroxy-3-methylbut-2-enyl diphosphate reductase (NADP), reversible (DMPPS2r), EC 1.17.1.2
   1-hydroxy-2-methyl-2-(E)-butenyl 4-diphosphate + H+ + NADPH ⇌ Dimethylallyl diphosphate + H2O + NADP+  (cytoplasm)
   Genes: T535_RS0104765 or T535_RS0104760

9. 1-hydroxy-2-methyl-2-(E)-butenyl 4-diphosphate reductase (ipdp) (IPDPS), EC 1.17.1.2
   1-hydroxy-2-methyl-2-(E)-butenyl 4-diphosphate + H+ + NADH → H2O + Isopentenyl diphosphate + NAD+  (cytoplasm)
   Genes: T535_RS0104760 or T535_RS0104765

10. geranylgeranyltranstransferase (GGTT), EC 2.5.1.81
   2-trans,6-trans,10-trans-geranylgeranyl diphosphate(3-) + Isopentenyl diphosphate → all-trans-Pentaprenyl diphosphate + Diphosphate  (cytoplasm)
   Genes: T535_RS0104845

11. trans-pentaprenyltranstransferase (PPTT), EC 2.5.1.90
   Isopentenyl diphosphate + all-trans-Pentaprenyl diphosphate → all-trans-Hexaprenyl diphosphate + Diphosphate  (cytoplasm)
   Genes: T535_RS0104845

12. trans-hexaprenyltranstransferase (HEXTT), EC 2.5.1.30
   all-trans-Hexaprenyl diphosphate + Isopentenyl diphosphate → all-trans-Heptaprenyl diphosphate + Diphosphate  (cytoplasm)
   Genes: unknown gene and T535_RS0104845

13. all-trans-Heptaprenyltransferase (HETT), EC 2.5.1.90
   all-trans-Heptaprenyl diphosphate + Isopentenyl diphosphate → all-trans-Octaprenyl diphosphate + Diphosphate  (cytoplasm)

14. isopentenyl-diphosphateNAD(P)+ oxidoreductase (IPDPS2), EC 1.17.1.2
   1-hydroxy-2-methyl-2-(E)-butenyl 4-diphosphate + H+ + NADPH → H2O + Isopentenyl diphosphate + NADP+  (cytoplasm)
   Genes: T535_RS0104765 or T535_RS0104760

Genes: T535_RS0100055, T535_RS0104765, T535_RS0104760, T535_RS0104580, T535_RS0100720, T535_RS0103085, T535_RS0104845, T535_RS0104590, T535_RS0105805, T535_RS0107550